A KEGG organism pathway
Organism: Aerococcus urinaehominis (Prokaryotes > Bacteria > Bacilli > Aerococcus)
The steps and any description are KEGG's general ones. This genome's genes are matched to them by orthology.

Reaction sequence 1:
1. Pyruvate <=> (S)-2-Acetolactate. (S)-2-Acetolactate + CO2 <=> 2 Pyruvate (R00226, EC 2.2.1.6). Catalysed by acetolactate synthase I/II/III large subunit: AWM75_02975; acetolactate synthase I/III small subunit: AWM75_02970.
2. (S)-2-Acetolactate <=> 3-Hydroxy-3-methyl-2-oxobutanoic acid (R05071, EC 1.1.1.86). Catalysed by ketol-acid reductoisomerase: AWM75_02965.
3. 3-Hydroxy-3-methyl-2-oxobutanoic acid <=> (R)-2,3-Dihydroxy-3-methylbutanoate. (R)-2,3-Dihydroxy-3-methylbutanoate + NADP+ <=> 3-Hydroxy-3-methyl-2-oxobutanoic acid + NADPH + H+ (R04440, EC 1.1.1.86). Catalysed by ketol-acid reductoisomerase: AWM75_02965.
* Alternative to steps 2-3: (S)-2-Acetolactate => (R)-2,3-Dihydroxy-3-methylbutanoate. (R)-2,3-Dihydroxy-3-methylbutanoate + NADP+ <=> (S)-2-Acetolactate + NADPH + H+ (R04439, EC 1.1.1.86). Catalysed by ketol-acid reductoisomerase: AWM75_02965.
4. (R)-2,3-Dihydroxy-3-methylbutanoate <=> 3-Methyl-2-oxobutanoic acid. (R)-2,3-Dihydroxy-3-methylbutanoate <=> 3-Methyl-2-oxobutanoic acid + H2O (R04441, EC 4.2.1.9). Catalysed by dihydroxy-acid dehydratase: AWM75_04505.
5. 3-Methyl-2-oxobutanoic acid <=> L-Valine. L-Valine + 2-Oxoglutarate <=> 3-Methyl-2-oxobutanoic acid + L-Glutamate (R01214, EC 2.6.1.42). Catalysed by branched-chain amino acid aminotransferase: AWM75_04515.
6. New starting compound: 2-Oxobutanoate <=> (S)-2-Aceto-2-hydroxybutanoate. Pyruvate + 2-Oxobutanoate <=> (S)-2-Aceto-2-hydroxybutanoate + CO2 (R08648, EC 2.2.1.6). Catalysed by acetolactate synthase I/II/III large subunit: AWM75_02975; acetolactate synthase I/III small subunit: AWM75_02970.
7. (S)-2-Aceto-2-hydroxybutanoate <=> (R)-3-Hydroxy-3-methyl-2-oxopentanoate (R05069, EC 1.1.1.86). Catalysed by ketol-acid reductoisomerase: AWM75_02965.
8. (R)-3-Hydroxy-3-methyl-2-oxopentanoate <=> (R)-2,3-Dihydroxy-3-methylpentanoate. (R)-2,3-Dihydroxy-3-methylpentanoate + NADP+ <=> (R)-3-Hydroxy-3-methyl-2-oxopentanoate + NADPH + H+ (R05068, EC 1.1.1.86). Catalysed by ketol-acid reductoisomerase: AWM75_02965.
9. (R)-2,3-Dihydroxy-3-methylpentanoate <=> (S)-3-Methyl-2-oxopentanoic acid. (R)-2,3-Dihydroxy-3-methylpentanoate <=> (S)-3-Methyl-2-oxopentanoic acid + H2O (R05070, EC 4.2.1.9). Catalysed by dihydroxy-acid dehydratase: AWM75_04505.
10. (S)-3-Methyl-2-oxopentanoic acid <=> L-Isoleucine. L-Isoleucine + 2-Oxoglutarate <=> (S)-3-Methyl-2-oxopentanoic acid + L-Glutamate (R02199, EC 2.6.1.42). Catalysed by branched-chain amino acid aminotransferase: AWM75_04515.

Reaction sequence 2:
1. L-Aspartate <=> 4-Phospho-L-aspartate. ATP + L-Aspartate <=> ADP + 4-Phospho-L-aspartate (R00480, EC 2.7.2.4). Catalysed by aspartate kinase: AWM75_01600.
2. 4-Phospho-L-aspartate <=> L-Aspartate 4-semialdehyde. L-Aspartate 4-semialdehyde + Orthophosphate + NADP+ <=> 4-Phospho-L-aspartate + NADPH + H+ (R02291, EC 1.2.1.11). Catalysed by aspartate-semialdehyde dehydrogenase: AWM75_02765.
3. L-Aspartate 4-semialdehyde <=> L-Homoserine. L-Homoserine + NAD+ <=> L-Aspartate 4-semialdehyde + NADH + H+ (R01773, EC 1.1.1.3). Catalysed by homoserine dehydrogenase: AWM75_06460. Alternatively: L-Homoserine + NADP+ <=> L-Aspartate 4-semialdehyde + NADPH + H+ (R01775, EC 1.1.1.3). Catalysed by homoserine dehydrogenase: AWM75_06460.
4. L-Homoserine <=> O-Phospho-L-homoserine. ATP + L-Homoserine <=> ADP + O-Phospho-L-homoserine (R01771, EC 2.7.1.39). Catalysed by homoserine kinase: AWM75_06465.
5. O-Phospho-L-homoserine <=> L-Threonine. O-Phospho-L-homoserine + H2O <=> L-Threonine + Orthophosphate (R01466, EC 4.2.3.1). Catalysed by threonine synthase: AWM75_02985.

Reaction sequence 3:
1. 3-Methyl-2-oxobutanoic acid + Acetyl-CoA <=> alpha-Isopropylmalate. alpha-Isopropylmalate + CoA <=> Acetyl-CoA + 3-Methyl-2-oxobutanoic acid + H2O (R01213, EC 2.3.3.13). Catalysed by 2-isopropylmalate synthase: AWM75_01670.
2. alpha-Isopropylmalate <=> (2R,3S)-3-Isopropylmalate. alpha-Isopropylmalate <=> 2-Isopropylmaleate + H2O (R03968, EC 4.2.1.33). Catalysed by 3-isopropylmalate/(R)-2-methylmalate dehydratase large subunit: AWM75_01650; 3-isopropylmalate/(R)-2-methylmalate dehydratase small subunit: AWM75_01655. Then: (2R,3S)-3-Isopropylmalate <=> 2-Isopropylmaleate + H2O (R04001, EC 4.2.1.33). Catalysed by 3-isopropylmalate/(R)-2-methylmalate dehydratase large subunit: AWM75_01650; 3-isopropylmalate/(R)-2-methylmalate dehydratase small subunit: AWM75_01655.
3. (2R,3S)-3-Isopropylmalate => 4-Methyl-2-oxopentanoate. (2R,3S)-3-Isopropylmalate + NAD+ <=> (2S)-2-Isopropyl-3-oxosuccinate + NADH + H+ (R04426, EC 1.1.1.85). Catalysed by 3-isopropylmalate dehydrogenase: AWM75_01665. Then: 4-Methyl-2-oxopentanoate + CO2 <=> (2S)-2-Isopropyl-3-oxosuccinate (R01652). Non-enzymatic.

Reaction sequence 4:
1. Dimethylallyl diphosphate + Isopentenyl diphosphate <=> Geranyl diphosphate. Dimethylallyl diphosphate + Isopentenyl diphosphate <=> Diphosphate + Geranyl diphosphate (R01658, EC 2.5.1.1). Catalysed by geranylgeranyl diphosphate synthase, type II: AWM75_02110.
2. Geranyl diphosphate + Isopentenyl diphosphate <=> trans,trans-Farnesyl diphosphate. Geranyl diphosphate + Isopentenyl diphosphate <=> Diphosphate + trans,trans-Farnesyl diphosphate (R02003, EC 2.5.1.10). Catalysed by geranylgeranyl diphosphate synthase, type II: AWM75_02110.
3. trans,trans-Farnesyl diphosphate + Isopentenyl diphosphate <=> Geranylgeranyl diphosphate. trans,trans-Farnesyl diphosphate + Isopentenyl diphosphate <=> Diphosphate + Geranylgeranyl diphosphate (R02061, EC 2.5.1.29). Catalysed by geranylgeranyl diphosphate synthase, type II: AWM75_02110.

Reaction sequence 5:
1. L-Serine <=> O-Acetyl-L-serine. L-Serine + Acetyl-CoA <=> O-Acetyl-L-serine + CoA (R00586, EC 2.3.1.30). Catalysed by serine O-acetyltransferase: AWM75_04310.
2. O-Acetyl-L-serine + Hydrogen sulfide <=> L-Cysteine. O-Acetyl-L-serine + Hydrogen sulfide <=> L-Cysteine + Acetate (R00897, EC 2.5.1.47). Catalysed by cysteine synthase: AWM75_00520, AWM75_03695.

Reaction sequence 6 (genes listed for only part of it):
1. L-Aspartate <=> 4-Phospho-L-aspartate. Reaction R00480 (AWM75_01600), as in step 1 of reaction sequence 2.
2. 4-Phospho-L-aspartate <=> L-Aspartate 4-semialdehyde. Reaction R02291 (AWM75_02765), as in step 2 of reaction sequence 2.
3. L-Aspartate 4-semialdehyde <=> (2S,4S)-4-Hydroxy-2,3,4,5-tetrahydrodipicolinate. L-Aspartate 4-semialdehyde + Pyruvate <=> (2S,4S)-4-Hydroxy-2,3,4,5-tetrahydrodipicolinate + H2O (R10147, EC 4.3.3.7). Catalysed by 4-hydroxy-tetrahydrodipicolinate synthase: AWM75_03095.
4. (2S,4S)-4-Hydroxy-2,3,4,5-tetrahydrodipicolinate <=> 2,3,4,5-Tetrahydrodipicolinate. 2,3,4,5-Tetrahydrodipicolinate + NAD+ + H2O <=> (2S,4S)-4-Hydroxy-2,3,4,5-tetrahydrodipicolinate + NADH + H+ (R04198, EC 1.17.1.8). Catalysed by 4-hydroxy-tetrahydrodipicolinate reductase: AWM75_06840. Alternatively: 2,3,4,5-Tetrahydrodipicolinate + NADP+ + H2O <=> (2S,4S)-4-Hydroxy-2,3,4,5-tetrahydrodipicolinate + NADPH + H+ (R04199, EC 1.17.1.8). Catalysed by 4-hydroxy-tetrahydrodipicolinate reductase: AWM75_06840.
5. 2,3,4,5-Tetrahydrodipicolinate <=> LL-2,6-Diaminoheptanedioate. Reaction R07613. No gene is listed for this step.
6. LL-2,6-Diaminoheptanedioate <=> meso-2,6-Diaminoheptanedioate. Reaction R02735. No gene is listed for this step.
7. meso-2,6-Diaminoheptanedioate <=> L-Lysine. meso-2,6-Diaminoheptanedioate <=> L-Lysine + CO2 (R00451, EC 4.1.1.20). Catalysed by diaminopimelate decarboxylase: AWM75_00435.

Reaction sequence 7 (genes listed for only part of it):
1. Phosphoenolpyruvate + D-Erythrose 4-phosphate <=> 2-Dehydro-3-deoxy-D-arabino-heptonate 7-phosphate. Phosphoenolpyruvate + D-Erythrose 4-phosphate + H2O <=> 2-Dehydro-3-deoxy-D-arabino-heptonate 7-phosphate + Orthophosphate (R01826, EC 2.5.1.54). Catalysed by 3-deoxy-7-phosphoheptulonate synthase: AWM75_01010.
2. 2-Dehydro-3-deoxy-D-arabino-heptonate 7-phosphate <=> 3-Dehydroquinate. 2-Dehydro-3-deoxy-D-arabino-heptonate 7-phosphate <=> 3-Dehydroquinate + Orthophosphate (R03083, EC 4.2.3.4). Catalysed by 3-dehydroquinate synthase: AWM75_01005.
3. 3-Dehydroquinate <=> 3-Dehydroshikimate. 3-Dehydroquinate <=> 3-Dehydroshikimate + H2O (R03084, EC 4.2.1.10). Catalysed by 3-dehydroquinate dehydratase I: AWM75_03115.
4. 3-Dehydroshikimate <=> Shikimate. Reaction R02413. No gene is listed for this step.
5. Shikimate <=> Shikimate 3-phosphate. ATP + Shikimate <=> ADP + Shikimate 3-phosphate (R02412, EC 2.7.1.71). Catalysed by shikimate kinase: AWM75_07725.
6. Shikimate 3-phosphate <=> 5-O-(1-Carboxyvinyl)-3-phosphoshikimate. Phosphoenolpyruvate + Shikimate 3-phosphate <=> Orthophosphate + 5-O-(1-Carboxyvinyl)-3-phosphoshikimate (R03460, EC 2.5.1.19). Catalysed by 3-phosphoshikimate 1-carboxyvinyltransferase: AWM75_07720.
7. 5-O-(1-Carboxyvinyl)-3-phosphoshikimate <=> Chorismate. 5-O-(1-Carboxyvinyl)-3-phosphoshikimate <=> Chorismate + Orthophosphate (R01714, EC 4.2.3.5). Catalysed by chorismate synthase: AWM75_07715.

Reaction sequence 8 (genes listed for only part of it):
1. Acetyl-CoA <=> Acetoacetyl-CoA. Reaction R00238. No gene is listed for this step.
2. Acetoacetyl-CoA + Acetyl-CoA <=> (S)-3-Hydroxy-3-methylglutaryl-CoA. (S)-3-Hydroxy-3-methylglutaryl-CoA + CoA <=> Acetyl-CoA + H2O + Acetoacetyl-CoA (R01978, EC 2.3.3.10). Catalysed by hydroxymethylglutaryl-CoA synthase: AWM75_03015.
3. (S)-3-Hydroxy-3-methylglutaryl-CoA <=> (R)-Mevalonate. Reaction R02082. No gene is listed for this step.
4. (R)-Mevalonate <=> (R)-5-Phosphomevalonate. ATP + (R)-Mevalonate <=> ADP + (R)-5-Phosphomevalonate (R02245, EC 2.7.1.36). Catalysed by mevalonate kinase: AWM75_07520.
5. (R)-5-Phosphomevalonate <=> (R)-5-Diphosphomevalonate. ATP + (R)-5-Phosphomevalonate <=> ADP + (R)-5-Diphosphomevalonate (R03245, EC 2.7.4.2). Catalysed by phosphomevalonate kinase: AWM75_07510.
6. (R)-5-Diphosphomevalonate <=> Isopentenyl diphosphate. ATP + (R)-5-Diphosphomevalonate <=> ADP + Orthophosphate + Isopentenyl diphosphate + CO2 (R01121, EC 4.1.1.33). Catalysed by diphosphomevalonate decarboxylase: AWM75_07515.
7. Isopentenyl diphosphate <=> Dimethylallyl diphosphate (R01123, EC 5.3.3.2). Catalysed by isopentenyl-diphosphate Delta-isomerase: AWM75_07505.

Reaction sequence 9:
1. Chorismate <=> Prephenate (R01715, EC 5.4.99.5). Catalysed by chorismate mutase: AWM75_08005.
2. Prephenate <=> Phenylpyruvate. Prephenate <=> Phenylpyruvate + H2O + CO2 (R01373, EC 4.2.1.51). Catalysed by prephenate dehydratase: AWM75_07735.
3. Phenylpyruvate <=> L-Phenylalanine. L-Phenylalanine + 2-Oxoglutarate <=> Phenylpyruvate + L-Glutamate (R00694, EC 2.6.1.1). Catalysed by aspartate aminotransferase: AWM75_01420.

Reaction sequence 10 (genes listed for only part of it):
1. Ammonia <=> L-Glutamine. ATP + L-Glutamate + Ammonia <=> ADP + Orthophosphate + L-Glutamine (R00253, EC 6.3.1.2). Catalysed by glutamine synthetase: AWM75_05740.
2. L-Glutamine <=> Carbamoyl phosphate. Reaction R00575. No gene is listed for this step.
3. Carbamoyl phosphate <=> L-Citrulline. Reaction R01398. No gene is listed for this step.
4. L-Citrulline <=> N-(L-Arginino)succinate. ATP + L-Citrulline + L-Aspartate <=> AMP + Diphosphate + N-(L-Arginino)succinate (R01954, EC 6.3.4.5). Catalysed by argininosuccinate synthase: AWM75_05100.
5. N-(L-Arginino)succinate <=> L-Arginine. N-(L-Arginino)succinate <=> Fumarate + L-Arginine (R01086, EC 4.3.2.1). Catalysed by argininosuccinate lyase: AWM75_05095.
6. L-Arginine <=> CO2 + Ammonia. Reaction R13308. No gene is listed for this step.

Further reactions:
* trans,trans-Farnesyl diphosphate <=> Presqualene diphosphate. 2 trans,trans-Farnesyl diphosphate <=> Diphosphate + Presqualene diphosphate (R00702, EC 2.5.1.96). Catalysed by 4,4'-diapophytoene synthase: AWM75_08050.
* 15-cis-Phytoene <=> all-trans-Phytofluene. 15-cis-Phytoene + Acceptor <=> all-trans-Phytofluene + Reduced acceptor (R09692, EC 1.3.99.28, 1.3.99.29, 1.3.99.31). Catalysed by phytoene desaturase: AWM75_08045.
* all-trans-Phytofluene <=> all-trans-zeta-Carotene. all-trans-Phytofluene + Acceptor <=> all-trans-zeta-Carotene + Reduced acceptor (R04787, EC 1.3.99.28, 1.3.99.29, 1.3.99.31). Catalysed by phytoene desaturase: AWM75_08045.
* all-trans-zeta-Carotene <=> all-trans-Neurosporene. all-trans-zeta-Carotene + Reduced acceptor + Oxygen <=> all-trans-Neurosporene + 2 H2O + Acceptor (R04798, EC 1.3.99.26, 1.3.99.28, 1.3.99.31). Catalysed by phytoene desaturase: AWM75_08045.
* all-trans-Neurosporene <=> Lycopene. all-trans-Neurosporene + Reduced acceptor + Oxygen <=> Lycopene + Acceptor + 2 H2O (R04800, EC 1.3.99.26, 1.3.99.31). Catalysed by phytoene desaturase: AWM75_08045.
* (S)-3-Hydroxy-3-methylglutaryl-CoA <=> (R)-Mevalonate. (R)-Mevalonate + CoA + 2 NAD+ <=> (S)-3-Hydroxy-3-methylglutaryl-CoA + 2 NADH + 2 H+ (R02081, EC 1.1.1.88). Catalysed by hydroxymethylglutaryl-CoA reductase: AWM75_03010.
* Coproporphyrinogen III <=> Protoporphyrinogen IX. Coproporphyrinogen III + 2 S-Adenosyl-L-methionine <=> Protoporphyrinogen IX + 2 CO2 + 2 L-Methionine + 2 5'-Deoxyadenosine (R06895, EC 1.3.98.3). Catalysed by oxygen-independent coproporphyrinogen III oxidase: AWM75_01875.
* Glycine <=> L-Serine. 5,10-Methylenetetrahydrofolate + Glycine + H2O <=> Tetrahydrofolate + L-Serine (R00945, EC 2.1.2.1). Catalysed by glycine hydroxymethyltransferase: glyA (AWM75_01555).
* Hydroxypyruvate <=> D-Glycerate. D-Glycerate + NAD+ <=> Hydroxypyruvate + NADH + H+ (R01388, EC 1.1.1.29). Catalysed by glycerate dehydrogenase: AWM75_04720.
* Glycine <=> Ammonia. Glycine + Tetrahydrofolate + NAD+ <=> 5,10-Methylenetetrahydrofolate + Ammonia + CO2 + NADH + H+ (R01221, EC 1.4.1.27). Catalysed by dihydrolipoyl dehydrogenase: AWM75_02920.
* Riboflavin <=> FMN. ATP + Riboflavin <=> ADP + FMN (R00549, EC 2.7.1.26). Catalysed by riboflavin kinase / FMN adenylyltransferase: AWM75_01880.
* FMN <=> FAD. ATP + FMN <=> Diphosphate + FAD (R00161, EC 2.7.7.2). Catalysed by riboflavin kinase / FMN adenylyltransferase: AWM75_01880.
* 4-(Cytidine 5'-diphospho)-2-C-methyl-D-erythritol <=> 2-Phospho-4-(cytidine 5'-diphospho)-2-C-methyl-D-erythritol. 4-(Cytidine 5'-diphospho)-2-C-methyl-D-erythritol + ATP <=> 2-Phospho-4-(cytidine 5'-diphospho)-2-C-methyl-D-erythritol + ADP (R05634, EC 2.7.1.148). Catalysed by 4-diphosphocytidyl-2-C-methyl-D-erythritol kinase: ipk (AWM75_05825).
* Anthraniloyl-CoA <=> 2-Methylquinolin-4-ol. Anthraniloyl-CoA + 2 Malonyl-CoA <=> 2-Methylquinolin-4-ol + 3 CO2 + 3 CoA (R12049, EC 2.3.1.-). Catalysed by acyl carrier protein: AWM75_00120, AWM75_02660.
* L-Methionine <=> S-Adenosyl-L-methionine. Orthophosphate + Diphosphate + S-Adenosyl-L-methionine <=> ATP + L-Methionine + H2O (R00177, EC 2.5.1.6). Catalysed by S-adenosylmethionine synthetase: AWM75_05580.
* D-Glucose 1-phosphate <=> ADP-glucose. ATP + D-Glucose 1-phosphate <=> Diphosphate + ADP-glucose (R00948, EC 2.7.7.27). Catalysed by glucose-1-phosphate adenylyltransferase: AWM75_01610, glgC (AWM75_01615).
* ADP-glucose <=> Amylose. ADP-glucose + Amylose <=> ADP + Amylose (R02421, EC 2.4.1.21). Catalysed by starch synthase: AWM75_01605.
* N-(5-Phospho-D-ribosyl)anthranilate <=> 1-(2-Carboxyphenylamino)-1-deoxy-D-ribulose 5-phosphate (R03509, EC 5.3.1.24). Catalysed by phosphoribosylanthranilate isomerase: AWM75_07970.
* D-Glucose 1-phosphate <=> dTDP-glucose. dTTP + D-Glucose 1-phosphate <=> Diphosphate + dTDP-glucose (R02328, EC 2.7.7.24). Catalysed by glucose-1-phosphate thymidylyltransferase: AWM75_03190.
* L-Arogenate <=> L-Phenylalanine. L-Arogenate <=> L-Phenylalanine + H2O + CO2 (R00691, EC 4.2.1.51). Catalysed by prephenate dehydratase: AWM75_07735.
* Presqualene diphosphate <=> 4,4'-Diapophytoene. Presqualene diphosphate <=> 4,4'-Diapophytoene + Diphosphate (R09793, EC 2.5.1.96). Catalysed by 4,4'-diapophytoene synthase: AWM75_08050.
* trans,trans-Farnesyl diphosphate <=> di-trans,poly-cis-Undecaprenyl diphosphate. trans,trans-Farnesyl diphosphate + 8 Isopentenyl diphosphate <=> di-trans,poly-cis-Undecaprenyl diphosphate + 8 Diphosphate (R06447, EC 2.5.1.31). Catalysed by undecaprenyl diphosphate synthase: AWM75_01945.
* Acyl-carrier protein + Malonyl-CoA <=> Malonyl-[acyl-carrier protein]. Malonyl-CoA + Acyl-carrier protein <=> CoA + Malonyl-[acyl-carrier protein] (R01626, EC 2.3.1.39). Catalysed by [acyl-carrier-protein] S-malonyltransferase: AWM75_00130.
* Acetyl-CoA <=> Malonyl-CoA. ATP + Acetyl-CoA + HCO3- <=> ADP + Orthophosphate + Malonyl-CoA (R00742, EC 6.4.1.2). Catalysed by acetyl-CoA carboxylase, biotin carboxylase subunit: AWM75_00155; acetyl-CoA carboxylase carboxyl transferase subunit alpha: AWM75_00165; acetyl-CoA carboxylase carboxyl transferase subunit beta: AWM75_00160; acetyl-CoA carboxylase biotin carboxyl carrier protein: AWM75_00145.
* Acetaldehyde <=> Acetate. Acetaldehyde + NAD+ + H2O <=> Acetate + NADH + H+ (R00710, EC 1.2.1.3). Catalysed by aldehyde dehydrogenase (NAD+): AWM75_04260.
* cis-beta-D-Glucosyl-2-hydroxycinnamate <=> cis-2-Hydroxycinnamate. cis-beta-D-Glucosyl-2-hydroxycinnamate + H2O <=> cis-2-Hydroxycinnamate + D-Glucose (R04998, EC 3.2.1.21). Catalysed by beta-glucosidase: AWM75_01260, AWM75_03160.
* Malonyl-CoA <=> Dodecanoyl-[acyl-carrier protein]. Malonyl-CoA + Acetyl-CoA <=> Dodecanoyl-[acyl-carrier protein] (R11671). Catalysed by 3-oxoacyl-[acyl-carrier protein] reductase: AWM75_00135, AWM75_00590, AWM75_05400; [acyl-carrier-protein] S-malonyltransferase: AWM75_00130.
* L-Aspartate <=> Oxaloacetate. L-Aspartate + 2-Oxoglutarate <=> Oxaloacetate + L-Glutamate (R00355, EC 2.6.1.1). Catalysed by aspartate aminotransferase: AWM75_01420.
* Phosphoenolpyruvate + Glycerone <=> Pyruvate + Glycerone phosphate (R01012, EC 2.7.1.121). Catalysed by phosphoenolpyruvate---glycerone phosphotransferase subunit DhaK: AWM75_04495.
* Pyruvate <=> Phosphoenolpyruvate. ATP + Pyruvate <=> ADP + Phosphoenolpyruvate (R00200, EC 2.7.1.40). Catalysed by pyruvate kinase: AWM75_00445, AWM75_06750.
* Pyruvate <=> Acetyl-CoA. Pyruvate + CoA + NAD+ <=> Acetyl-CoA + CO2 + NADH + H+ (R00209, EC 1.2.1.104). Catalysed by pyruvate dehydrogenase E1 component subunit alpha: AWM75_02935; pyruvate dehydrogenase E1 component subunit beta: AWM75_02930; dihydrolipoyl dehydrogenase: AWM75_02920; pyruvate dehydrogenase E2 component (dihydrolipoyllysine-residue acetyltransferase): AWM75_02925.
* L-Tyrosine <=> 3-(4-Hydroxyphenyl)pyruvate. L-Tyrosine + 2-Oxoglutarate <=> 3-(4-Hydroxyphenyl)pyruvate + L-Glutamate (R00734, EC 2.6.1.1). Catalysed by aspartate aminotransferase: AWM75_01420.
* Dimethylallyl diphosphate <=> tRNA containing 6-isopentenyladenosine. Dimethylallyl diphosphate + tRNA adenine <=> Diphosphate + tRNA containing 6-isopentenyladenosine (R01122, EC 2.5.1.75). Catalysed by tRNA dimethylallyltransferase: AWM75_02095.
* (S)-2-Acetolactate <=> (R)-Acetoin. (S)-2-Acetolactate <=> (R)-Acetoin + CO2 (R02948, EC 4.1.1.5). Catalysed by acetolactate decarboxylase: AWM75_07255.
* Diacetyl <=> (S)-Acetoin. Diacetyl + NADH + H+ <=> (S)-Acetoin + NAD+ (R09078, EC 1.1.1.304). Catalysed by meso-butanediol dehydrogenase / (S,S)-butanediol dehydrogenase / diacetyl reductase: AWM75_01470, AWM75_03380; meso-butanediol dehydrogenase / (S,S)-butanediol dehydrogenase / diacetyl reductase: AWM75_07065.
* 2-Oxoglutarate <=> Succinyl-CoA. 2-Oxoglutarate + CoA + NAD+ <=> Succinyl-CoA + CO2 + NADH + H+ (R08549, EC 1.2.1.105). Catalysed by dihydrolipoyl dehydrogenase: AWM75_02920.
* L-Glutamate <=> L-Glutamyl 5-phosphate. ATP + L-Glutamate <=> ADP + L-Glutamyl 5-phosphate (R00239, EC 2.7.2.11). Catalysed by glutamate 5-kinase: AWM75_03145.
* 3-Phospho-D-glycerate <=> 3-Phospho-D-glyceroyl phosphate. ATP + 3-Phospho-D-glycerate <=> ADP + 3-Phospho-D-glyceroyl phosphate (R01512, EC 2.7.2.3). Catalysed by phosphoglycerate kinase: AWM75_01745.
* 3-Phospho-D-glycerate <=> 3-Phosphonooxypyruvate. 3-Phospho-D-glycerate + NAD+ <=> 3-Phosphonooxypyruvate + NADH + H+ (R01513, EC 1.1.1.95). Catalysed by D-3-phosphoglycerate dehydrogenase / 2-oxoglutarate reductase: AWM75_01720.
* L-Serine <=> Pyruvate. L-Serine <=> Pyruvate + Ammonia (R00220, EC 4.3.1.19). Catalysed by threonine dehydratase: AWM75_02960.
* O-Phospho-L-serine <=> 3-Phosphonooxypyruvate. O-Phospho-L-serine + 2-Oxoglutarate <=> 3-Phosphonooxypyruvate + L-Glutamate (R04173, EC 2.6.1.52). Catalysed by phosphoserine aminotransferase: AWM75_01725.
* L-Cystathionine <=> L-Homocysteine. L-Cystathionine + H2O <=> L-Homocysteine + Ammonia + Pyruvate (R01286, EC 4.4.1.13). Catalysed by cysteine-S-conjugate beta-lyase: AWM75_04485.
* 2-(2'-Methylthio)ethylmalic acid <=> 3-(2'-Methylthio)ethylmalic acid (R08620, EC 4.2.1.170). Catalysed by 3-isopropylmalate/(R)-2-methylmalate dehydratase large subunit: AWM75_01650.
* 2-Oxo-5-methylthiopentanoic acid <=> Homomethionine. 2-Oxo-5-methylthiopentanoic acid + L-Amino acid <=> Homomethionine + 2-Oxo acid (R08622, EC 2.6.1.-). Catalysed by branched-chain amino acid aminotransferase: AWM75_04515.
* L-Homocysteine <=> L-Methionine. 5-Methyltetrahydropteroyltri-L-glutamate + L-Homocysteine <=> Tetrahydropteroyltri-L-glutamate + L-Methionine (R04405, EC 2.1.1.14). Catalysed by 5-methyltetrahydropteroyltriglutamate--homocysteine methyltransferase: AWM75_05505.
* 2-Phospho-D-glycerate <=> Phosphoenolpyruvate. 2-Phospho-D-glycerate <=> Phosphoenolpyruvate + H2O (R00658, EC 4.2.1.11). Catalysed by enolase 1/2/3: eno (AWM75_01730).
* 2-Phospho-D-glycerate <=> 3-Phospho-D-glycerate (R01518, EC 5.4.2.11, 5.4.2.12). Catalysed by 2,3-bisphosphoglycerate-dependent phosphoglycerate mutase: gpmA (AWM75_00845); 2,3-bisphosphoglycerate-independent phosphoglycerate mutase: AWM75_01735.
* L-Proline <=> (S)-1-Pyrroline-5-carboxylate. L-Proline + NAD+ <=> (S)-1-Pyrroline-5-carboxylate + NADH + H+ (R01248, EC 1.5.1.2). Catalysed by pyrroline-5-carboxylate reductase: AWM75_05990.
* L-Proline <=> (S)-1-Pyrroline-5-carboxylate. L-Proline + NADP+ <=> (S)-1-Pyrroline-5-carboxylate + NADPH + H+ (R01251, EC 1.5.1.2). Catalysed by pyrroline-5-carboxylate reductase: AWM75_05990.
* ATP + Glycerol <=> ADP + sn-Glycerol 3-phosphate (R00847, EC 2.7.1.30). Catalysed by glycerol kinase: glpK (AWM75_02235).
* Links Glycerol and Glycerone. Glycerol + NAD+ <=> Glycerone + NADH + H+ (R01034, EC 1.1.1.6). Catalysed by glycerol dehydrogenase: AWM75_00660.
* Links D-Glyceraldehyde and D-Glycerate. D-Glyceraldehyde + NAD+ + H2O <=> D-Glycerate + NADH + H+ (R01752, EC 1.2.1.3). Catalysed by aldehyde dehydrogenase (NAD+): AWM75_04260.
* Phosphatidate <=> CDP-diacylglycerol. CTP + Phosphatidate <=> Diphosphate + CDP-diacylglycerol (R01799, EC 2.7.7.41). Catalysed by phosphatidate cytidylyltransferase: AWM75_01940.
* Phosphatidate <=> 1-Acyl-sn-glycerol 3-phosphate. Phosphatidate + CoA <=> 1-Acyl-sn-glycerol 3-phosphate + Acyl-CoA (R02241, EC 2.3.1.51). Catalysed by 1-acyl-sn-glycerol-3-phosphate acyltransferase: AWM75_01985.
* 1,2-Diacyl-sn-glycerol <=> Phosphatidate. ATP + 1,2-Diacyl-sn-glycerol <=> ADP + Phosphatidate (R02240, EC 2.7.1.107). Catalysed by diacylglycerol kinase (ATP): AWM75_02255.
* L-Glutamate 5-semialdehyde <=> L-Glutamyl 5-phosphate. L-Glutamate 5-semialdehyde + Orthophosphate + NADP+ <=> L-Glutamyl 5-phosphate + NADPH + H+ (R03313, EC 1.2.1.41). Catalysed by glutamate-5-semialdehyde dehydrogenase: proA (AWM75_03150).
* sn-Glycerol 3-phosphate <=> Glycerone phosphate. sn-Glycerol 3-phosphate + NAD+ <=> Glycerone phosphate + NADH + H+ (R00842, EC 1.1.1.94). Catalysed by glycerol-3-phosphate dehydrogenase (NAD(P)+): AWM75_05235.
* sn-Glycerol 3-phosphate <=> Glycerone phosphate. sn-Glycerol 3-phosphate + NADP+ <=> Glycerone phosphate + NADPH + H+ (R00844, EC 1.1.1.94). Catalysed by glycerol-3-phosphate dehydrogenase (NAD(P)+): AWM75_05235.
* sn-Glycerol 3-phosphate <=> Glycerone phosphate. sn-Glycerol 3-phosphate + Oxygen <=> Glycerone phosphate + Hydrogen peroxide (R00846, EC 1.1.3.21). Catalysed by alpha-glycerophosphate oxidase: AWM75_02230.
* sn-Glycerol 3-phosphate <=> 1-Acyl-sn-glycerol 3-phosphate. Acyl phosphate + sn-Glycerol 3-phosphate <=> 1-Acyl-sn-glycerol 3-phosphate + Orthophosphate (R12241, EC 2.3.1.275). Catalysed by acyl phosphate:glycerol-3-phosphate acyltransferase: AWM75_01180.
* D-Ribulose 5-phosphate <=> D-Xylulose 5-phosphate (R01529, EC 5.1.3.1). Catalysed by ribulose-phosphate 3-epimerase: AWM75_02700, AWM75_07915.
* D-Fructose 6-phosphate <=> D-Fructose 1,6-bisphosphate. ATP + D-Fructose 6-phosphate <=> ADP + D-Fructose 1,6-bisphosphate (R00756, EC 2.7.1.11). Catalysed by 6-phosphofructokinase 1: AWM75_06745.
* D-Glyceraldehyde 3-phosphate <=> Glycerone phosphate (R01015, EC 5.3.1.1). Catalysed by triosephosphate isomerase (TIM): tpiA (AWM75_01740).
* D-Glyceraldehyde 3-phosphate <=> 3-Phospho-D-glyceroyl phosphate. D-Glyceraldehyde 3-phosphate + Orthophosphate + NAD+ <=> 3-Phospho-D-glyceroyl phosphate + NADH + H+ (R01061, EC 1.2.1.12). Catalysed by glyceraldehyde 3-phosphate dehydrogenase (phosphorylating): AWM75_01750.
* D-Ribose 5-phosphate <=> 5-Phospho-alpha-D-ribose 1-diphosphate. ATP + D-Ribose 5-phosphate <=> AMP + 5-Phospho-alpha-D-ribose 1-diphosphate (R01049, EC 2.7.6.1). Catalysed by ribose-phosphate pyrophosphokinase: AWM75_03775.
* D-Ribose 5-phosphate <=> D-Ribulose 5-phosphate (R01056, EC 5.3.1.6). Catalysed by ribose 5-phosphate isomerase A: AWM75_01105.
* D-Fructose 6-phosphate <=> D-Fructose 1,6-bisphosphate. D-Fructose 1,6-bisphosphate + H2O <=> D-Fructose 6-phosphate + Orthophosphate (R00762, EC 3.1.3.11). Catalysed by fructose-1,6-bisphosphatase III: AWM75_01695.
* 2-Oxoadipate <=> Glutaryl-CoA. 2-Oxoadipate + CoA + NAD+ <=> Glutaryl-CoA + CO2 + NADH + H+ (R01933, EC 1.2.1.-). Catalysed by dihydrolipoyl dehydrogenase: AWM75_02920.
* meso-2,6-Diaminoheptanedioate <=> L-2-Amino-6-oxoheptanedioate. meso-2,6-Diaminoheptanedioate + NADP+ + H2O <=> L-2-Amino-6-oxoheptanedioate + Ammonia + NADPH + H+ (R02755, EC 1.4.1.16). Catalysed by diaminopimelate dehydrogenase: AWM75_00440.
* Prephenate <=> 3-(4-Hydroxyphenyl)pyruvate. Prephenate + NAD+ <=> 3-(4-Hydroxyphenyl)pyruvate + CO2 + NADH + H+ (R01728, EC 1.3.1.12). Catalysed by prephenate dehydrogenase: AWM75_07745.
* (S)-Malate <=> Fumarate. (S)-Malate <=> Fumarate + H2O (R01082, EC 4.2.1.2). Catalysed by fumarate hydratase, class II: AWM75_07565.
* D-Glucose 1-phosphate <=> alpha-D-Glucose 6-phosphate (R00959, EC 5.4.2.2). Catalysed by phosphoglucomutase: AWM75_05250.
* alpha-D-Glucose 6-phosphate <=> beta-D-Glucose 6-phosphate (R02739, EC 5.3.1.9). Catalysed by glucose-6-phosphate isomerase: pgi (AWM75_06915).
* beta-D-Glucose 6-phosphate <=> D-Glucono-1,5-lactone 6-phosphate. beta-D-Glucose 6-phosphate + NADP+ <=> D-Glucono-1,5-lactone 6-phosphate + NADPH + H+ (R02736, EC 1.1.1.363, 1.1.1.49). Catalysed by glucose-6-phosphate 1-dehydrogenase: AWM75_02475.
* D-Glucono-1,5-lactone 6-phosphate <=> 6-Phospho-D-gluconate. D-Glucono-1,5-lactone 6-phosphate + H2O <=> 6-Phospho-D-gluconate (R02035, EC 3.1.1.31). Catalysed by 6-phosphogluconolactonase: AWM75_01585.
* 6-Phospho-D-gluconate <=> D-Ribulose 5-phosphate. 6-Phospho-D-gluconate + NADP+ <=> D-Ribulose 5-phosphate + CO2 + NADPH + H+ (R01528, EC 1.1.1.44). Catalysed by 6-phosphogluconate dehydrogenase: AWM75_06665.
* 6-Phospho-D-gluconate <=> D-Ribulose 5-phosphate. 6-Phospho-D-gluconate + NAD+ <=> D-Ribulose 5-phosphate + CO2 + NADH + H+ (R10221, EC 1.1.1.343). Catalysed by 6-phosphogluconate dehydrogenase: AWM75_06665.
* beta-D-Glucose 6-phosphate <=> D-Glucono-1,5-lactone 6-phosphate. beta-D-Glucose 6-phosphate + NAD+ <=> D-Glucono-1,5-lactone 6-phosphate + NADH + H+ (R10907, EC 1.1.1.363). Catalysed by glucose-6-phosphate 1-dehydrogenase: AWM75_02475.
* alpha-D-Glucose 6-phosphate <=> beta-D-Fructose 6-phosphate (R02740, EC 5.3.1.9). Catalysed by glucose-6-phosphate isomerase: pgi.
* alpha-D-Glucose 6-phosphate <=> D-Fructose 6-phosphate (R13199, EC 5.3.1.9). Catalysed by glucose-6-phosphate isomerase: pgi.
* D-Glucose 1-phosphate <=> D-Glucose 6-phosphate (R08639, EC 5.4.2.2). Catalysed by phosphoglucomutase: AWM75_05250.
* D-Glucose 6-phosphate <=> D-Glucose. ATP + D-Glucose <=> ADP + D-Glucose 6-phosphate (R00299, EC 2.7.1.2). Catalysed by glucokinase: AWM75_02420.
* D-Gluconic acid <=> 6-Phospho-D-gluconate. ATP + D-Gluconic acid <=> ADP + 6-Phospho-D-gluconate (R01737, EC 2.7.1.12). Catalysed by gluconokinase: AWM75_02320.
* D-Glucose 6-phosphate <=> D-Fructose 6-phosphate (R00771, EC 5.3.1.9). Catalysed by glucose-6-phosphate isomerase: pgi.
* 1D-myo-Inositol 3-phosphate <=> myo-Inositol. 1D-myo-Inositol 3-phosphate + H2O <=> myo-Inositol + Orthophosphate (R01187, EC 3.1.3.25). Catalysed by myo-inositol-1(or 4)-monophosphatase: AWM75_02055, AWM75_02900.
* Starch <=> D-Glucose 1-phosphate. Starch + Orthophosphate <=> Amylose + D-Glucose 1-phosphate (R02111, EC 2.4.1.1). Catalysed by glycogen phosphorylase: AWM75_04315; 4-alpha-glucanotransferase: AWM75_04320; pullulanase: AWM75_05975.
* Starch <=> Maltose + Dextrin. Starch <=> Dextrin + Maltose (R02112, EC 3.2.1.1, 3.2.1.133). Catalysed by alpha-amylase: AWM75_04430; cyclomaltodextrinase / maltogenic alpha-amylase / neopullulanase: AWM75_04960.
* Maltodextrin <=> Maltose. Maltodextrin + H2O <=> Maltose (R11262, EC 3.2.1.1, 3.2.1.133). Catalysed by alpha-amylase: AWM75_04430; cyclomaltodextrinase / maltogenic alpha-amylase / neopullulanase: AWM75_04960.
* L-Homoserine <=> O-Succinyl-L-homoserine. Succinyl-CoA + L-Homoserine <=> CoA + O-Succinyl-L-homoserine (R01777, EC 2.3.1.46). Catalysed by homoserine O-succinyltransferase/O-acetyltransferase: AWM75_06405.
* O-Succinyl-L-homoserine <=> Succinate + L-Cystathionine. O-Succinyl-L-homoserine + L-Cysteine <=> L-Cystathionine + Succinate (R03260, EC 2.5.1.48). Catalysed by cystathionine gamma-synthase: AWM75_04835.
* L-Threonine <=> 2-Oxobutanoate. L-Threonine <=> 2-Oxobutanoate + Ammonia (R00996, EC 4.3.1.19). Catalysed by threonine dehydratase: AWM75_02960.
* Penicillin <=> Penicilloic acid. Penicillin + H2O <=> Penicilloic acid (R06363, EC 3.5.2.6). Catalysed by beta-lactamase class A: AWM75_06215.
* AMP <=> ADP. ATP + AMP <=> 2 ADP (R00127, EC 2.7.4.3). Catalysed by adenylate kinase: AWM75_03530.
* Xanthosine 5'-phosphate <=> Xanthine. Xanthosine 5'-phosphate + Diphosphate <=> Xanthine + 5-Phospho-alpha-D-ribose 1-diphosphate (R02142, EC 2.4.2.22, 2.4.2.8). Catalysed by hypoxanthine phosphoribosyltransferase: AWM75_00875, AWM75_03710; xanthine phosphoribosyltransferase: AWM75_06090.
* (S)-Lactate <=> Pyruvate. (S)-Lactate + NAD+ <=> Pyruvate + NADH + H+ (R00703, EC 1.1.1.27). Catalysed by L-lactate dehydrogenase: AWM75_03430, AWM75_03765.
* Ethanol <=> Acetaldehyde. Ethanol + NAD+ <=> Acetaldehyde + NADH + H+ (R00754, EC 1.1.1.1). Catalysed by acetaldehyde dehydrogenase / alcohol dehydrogenase: AWM75_01495; alcohol dehydrogenase, propanol-preferring: adhP (AWM75_01675).
* L-Leucine <=> 4-Methyl-2-oxopentanoate. L-Leucine + 2-Oxoglutarate <=> 4-Methyl-2-oxopentanoate + L-Glutamate (R01090, EC 2.6.1.42). Catalysed by branched-chain amino acid aminotransferase: AWM75_04515.
* Butanoyl-CoA <=> Crotonoyl-CoA. Butanoyl-CoA + NAD+ <=> Crotonoyl-CoA + NADH + H+ (R01171, EC 1.3.1.44). Catalysed by enoyl-[acyl-carrier protein] reductase / trans-2-enoyl-CoA reductase (NAD+): AWM75_05625.
* beta-D-Glucose <=> beta-D-Glucose 6-phosphate. ATP + beta-D-Glucose <=> ADP + beta-D-Glucose 6-phosphate (R01600, EC 2.7.1.2). Catalysed by glucokinase: AWM75_02420.
* Apo-[acyl-carrier protein] <=> Acyl-carrier protein. CoA + Apo-[acyl-carrier protein] <=> Adenosine 3',5'-bisphosphate + Acyl-carrier protein (R01625, EC 2.7.8.7). Catalysed by holo-[acyl-carrier protein] synthase: AWM75_03890.
* alpha-D-Glucose <=> alpha-D-Glucose 6-phosphate. ATP + alpha-D-Glucose <=> ADP + alpha-D-Glucose 6-phosphate (R01786, EC 2.7.1.2). Catalysed by glucokinase: AWM75_02420.
* Prunasin <=> Mandelonitrile. Prunasin + H2O <=> Mandelonitrile + D-Glucose (R02558, EC 3.2.1.21). Catalysed by beta-glucosidase: AWM75_01260, AWM75_03160.
* (R,R)-Butane-2,3-diol <=> (R)-Acetoin. (R,R)-Butane-2,3-diol + NAD+ <=> (R)-Acetoin + NADH + H+ (R02946, EC 1.1.1.4). Catalysed by meso-butanediol dehydrogenase / (S,S)-butanediol dehydrogenase / diacetyl reductase: AWM75_01470, AWM75_03380.
* Prunasin <=> Amygdalin. Prunasin + D-Glucose <=> Amygdalin + H2O (R02985, EC 3.2.1.21). Catalysed by beta-glucosidase: AWM75_01260, AWM75_03160.
* (S,S)-Butane-2,3-diol <=> (S)-Acetoin. (S,S)-Butane-2,3-diol + NAD+ <=> (S)-Acetoin + NADH + H+ (R03707, EC 1.1.1.76). Catalysed by meso-butanediol dehydrogenase / (S,S)-butanediol dehydrogenase / diacetyl reductase: AWM75_01470, AWM75_03380; meso-butanediol dehydrogenase / (S,S)-butanediol dehydrogenase / diacetyl reductase: AWM75_07065.
* N6-Acetyl-LL-2,6-diaminoheptanedioate <=> N-Acetyl-L-2-amino-6-oxopimelate. N6-Acetyl-LL-2,6-diaminoheptanedioate + 2-Oxoglutarate <=> N-Acetyl-L-2-amino-6-oxopimelate + L-Glutamate (R04467, EC 2.6.1.-). Catalysed by aminotransferase: AWM75_03975.
* meso-2,3-Butanediol <=> (R)-Acetoin. meso-2,3-Butanediol + NAD+ <=> (R)-Acetoin + NADH + H+ (R10505, EC 1.1.1.-). Catalysed by meso-butanediol dehydrogenase / (S,S)-butanediol dehydrogenase / diacetyl reductase: AWM75_01470, AWM75_03380; meso-butanediol dehydrogenase / (S,S)-butanediol dehydrogenase / diacetyl reductase: AWM75_07065.
* Links Sinigrin and Sinigrin-6-phosphate. Sinigrin + Protein N(pi)-phospho-L-histidine <=> Sinigrin-6-phosphate + Protein histidine (R13791, EC 2.7.1.-). Catalysed by beta-glucoside PTS system EIICBA component: AWM75_00475, AWM75_03140, AWM75_08365.
* UDP-glucose <=> D-Glucose 1-phosphate. UTP + D-Glucose 1-phosphate <=> Diphosphate + UDP-glucose (R00289, EC 2.7.7.9). Catalysed by UTP--glucose-1-phosphate uridylyltransferase: AWM75_05240, AWM75_06195.
* D-Fructose <=> D-Fructose 6-phosphate. ATP + D-Fructose <=> ADP + D-Fructose 6-phosphate (R00760, EC 2.7.1.4). Catalysed by fructokinase: AWM75_03180.
* Sucrose <=> D-Fructose. Sucrose + H2O <=> D-Fructose + D-Glucose (R00801, EC 3.2.1.26). Catalysed by beta-fructofuranosidase: AWM75_05790.
* Enzyme N6-(dihydrolipoyl)lysine + NAD+ <=> Enzyme N6-(lipoyl)lysine + NADH + H+ (R07618, EC 1.8.1.4). Catalysed by dihydrolipoyl dehydrogenase: AWM75_02920.
* Sinigrin-6-phosphate + H2O <=> Allyl isothiocyanate + Sulfate + D-Glucose 6-phosphate (R13792, EC 3.2.1.86). Catalysed by 6-phospho-beta-glucosidase: AWM75_00480, AWM75_08505.

Other genes on the map:
* AWM75_02665: phosphate acyltransferase [K03621; EC 2.3.1.274]

The pathway described above: Biosynthesis of secondary metabolites - Aerococcus urinaehominis
KEGG pathway auh01110
Class: Pathway map

Modules complete in this genome:
* Valine/isoleucine biosynthesis, pyruvate => valine / 2-oxobutanoate => isoleucine (M00019)
* Cysteine biosynthesis, serine => cysteine (M00021)
* C10-C20 isoprenoid biosynthesis, bacteria (M00364)
* Threonine biosynthesis, aspartate => homoserine => threonine (M00018)
* Leucine biosynthesis, 2-oxoisovalerate => 2-oxoisocaproate (M00432)

Related pathways:
* Glycolysis / Gluconeogenesis; Citrate cycle (TCA cycle); Pentose phosphate pathway; Ascorbate and aldarate metabolism; Arginine biosynthesis; Purine metabolism; Alanine, aspartate and glutamate metabolism; Glycine, serine and threonine metabolism; Monobactam biosynthesis; Cysteine and methionine metabolism; Valine, leucine and isoleucine degradation; Valine, leucine and isoleucine biosynthesis; Lysine biosynthesis; Carbapenem biosynthesis; Tryptophan metabolism; Phenylalanine, tyrosine and tryptophan biosynthesis; Novobiocin biosynthesis; Phosphonate and phosphinate metabolism; Cyanoamino acid metabolism; Starch and sucrose metabolism; Streptomycin biosynthesis; Glycerophospholipid metabolism; Glyoxylate and dicarboxylate metabolism; Butanoate metabolism; Riboflavin metabolism; Pantothenate and CoA biosynthesis; Terpenoid backbone biosynthesis; Carotenoid biosynthesis; Biosynthesis of various plant secondary metabolites
